Vacuolar transport in Komagataella pastoris
Subsystem of Pichia pastoris (Schwebus/DTU_Biobuilders_2021), a genome-scale metabolic model of Komagataella pastoris. It holds 26 reactions and 12 genes.

1. L-Histidine transport into the vacuole (r1397)
   L-Histidine_C6H9N3O2 [cytosol] <=> L-Histidine_C6H9N3O2 [vacuole]
   Genes: PAS_chr3_0519 or PAS_chr1-3_0206 or PAS_chr3_1201

2. Glycerone vacuolar transport (r1400)
   Glycerone_C3H6O3 [vacuole] <=> Glycerone_C3H6O3 [cytosol]

3. GTP vacuolar transport (r1405)
   GTP_C10H16N5O14P3 [cytosol] <=> GTP_C10H16N5O14P3 [vacuole]

4. GTP vacuolar transport (r1410)
   GTP_C10H16N5O14P3 [cytosol] + GDP_C10H15N5O11P2 [cytosol] <=> GTP_C10H16N5O14P3 [vacuole] + GDP_C10H15N5O11P2 [vacuole]

5. GTP vacuolar transport (r1416)
   GTP_C10H16N5O14P3 [cytosol] <=> GTP_C10H16N5O14P3 [vacuole]

6. H2O vacuolar transport (r1406)
   H2O_H2O [vacuole] <=> H2O_H2O [cytosol]

7. ADP vacuolar transport (r1407)
   ADP_C10H15N5O10P2 [cytosol] + Orthophosphate_H3PO4 [cytosol] + H+_H [cytosol] + ATP_C10H16N5O13P3 [vacuole] + H2O_H2O [vacuole] <=> ATP_C10H16N5O13P3 [cytosol] + H2O_H2O [cytosol] + ADP_C10H15N5O10P2 [vacuole] + Orthophosphate_H3PO4 [vacuole] + H+_H [vacuole]
   Genes: PAS_chr1-4_0423 or PAS_chr4_0210

8. Orthophosphate vacuolar transport (r1396)
   Orthophosphate_H3PO4 [vacuole] + H+_H [vacuole] <=> Orthophosphate_H3PO4 [cytosol] + H+_H [cytosol]
   Genes: PAS_chr3_0495

9. L-Isoleucine vacuolar transport (r1398)
   H+_H [vacuole] + L-Isoleucine_C6H13NO2 [vacuole] <=> H+_H [cytosol] + L-Isoleucine_C6H13NO2 [cytosol]
   Genes: PAS_chr3_0295 or PAS_chr2-2_0343 or PAS_chr3_0226

10. L-Cystine vacuolar transport (r1399)
   H+_H [vacuole] + L-Cystine_C6H12N2O4S2 [vacuole] <=> H+_H [cytosol] + L-Cystine_C6H12N2O4S2 [cytosol]
   Genes: PAS_chr3_0821 or PAS_chr3_0226

11. L-Leucine vacuolar transport (r1401)
   H+_H [vacuole] + L-Leucine_C6H13NO2 [vacuole] <=> H+_H [cytosol] + L-Leucine_C6H13NO2 [cytosol]
   Genes: PAS_chr3_0295 or PAS_chr2-2_0343

12. L-Lysine vacuolar transport (r1402)
   L-Lysine_C6H14N2O2 [cytosol] + H+_H [vacuole] <=> H+_H [cytosol] + L-Lysine_C6H14N2O2 [vacuole]
   Genes: PAS_chr3_0519 or PAS_chr1-3_0206 or PAS_chr3_1201

13. L-Tyrosine vacuolar transport (r1403)
   H+_H [vacuole] + L-Tyrosine_C9H11NO3 [vacuole] <=> H+_H [cytosol] + L-Tyrosine_C9H11NO3 [cytosol]
   Genes: PAS_chr3_0519 or PAS_chr3_0226 or PAS_chr3_1201

14. L-Tyrosine vacuolar transport (r1404)
   L-Tyrosine_C9H11NO3 [cytosol] + H+_H [vacuole] <=> H+_H [cytosol] + L-Tyrosine_C9H11NO3 [vacuole]
   Genes: PAS_chr3_0295 or PAS_chr2-2_0343

15. L-Arginine vacuolar transport (r1412)
   L-Arginine_C6H14N4O2 [cytosol] + H+_H [vacuole] <=> H+_H [cytosol] + L-Arginine_C6H14N4O2 [vacuole]
   Genes: PAS_chr3_0519

16. L-Asparagine vacuolar transport (r1413)
   H+_H [vacuole] + L-Asparagine_C4H8N2O3 [vacuole] <=> H+_H [cytosol] + L-Asparagine_C4H8N2O3 [cytosol]
   Genes: PAS_chr3_0295 or PAS_chr2-2_0343 or PAS_chr3_0226

17. L-Aspartate vacuolar transport (r1414)
   H+_H [vacuole] + L-Aspartate_C4H7NO4 [vacuole] <=> H+_H [cytosol] + L-Aspartate_C4H7NO4 [cytosol]
   Genes: PAS_chr2-2_0160

18. L-Glutamine vacuolar transport (r1420)
   H+_H [vacuole] + L-Glutamine_C5H10N2O3 [vacuole] <=> H+_H [cytosol] + L-Glutamine_C5H10N2O3 [cytosol]
   Genes: PAS_chr3_0295 or PAS_chr2-2_0343 or PAS_chr3_0226 or PAS_chr2-2_0160

19. Gluthatione vacuolar transport (r1421)
   ATP_C10H16N5O13P3 [vacuole] + H2O_H2O [vacuole] + Glutathione_C10H17N3O6S [cytosol] <=> ADP_C10H15N5O10P2 [vacuole] + Orthophosphate_H3PO4 [vacuole] + H+_H [vacuole] + Glutathione_C10H17N3O6S [vacuole]
   Genes: PAS_chr1-4_0619

20. H2O vacuolar transport (r1415)
   H2O_H2O [vacuole] <=> H2O_H2O [cytosol]

21. Phosphatidylserine vacuolar transport (r1408)
   Phosphatidylserine_C8H12NO10PR2 [cytosol] <=> Phosphatidylserine_C8H12NO10PR2 [vacuole]

22. Phosphatidylethanolamine vacuolar transport (r1409)
   Phosphatidylethanolamine_C7H12NO8PR2 [vacuole] <=> Phosphatidylethanolamine_C7H12NO8PR2 [cytosol]

23. Glycogen vacuolar transport (r1411)
   Glycogen_C24H42O21 [cytosol] <=> Glycogen_C24H42O21 [vacuole]

24. Glycerone phosphate vacuolar transport (r1417)
   Glycerone phosphate_C3H7O6P [cytosol] => Glycerone phosphate_C3H7O6P [vacuole]

25. CO2 vacuolar transport (r1418)
   CO2_CO2 [cytosol] <=> CO2_CO2 [vacuole]

26. alpha-D-Glucose vacuolar transport (r1419)
   alpha-D-Glucose_C6H12O6 [cytosol] <=> alpha-D-Glucose_C6H12O6 [vacuole]